Transport, Outer Membrane Porin in Bradyrhizobium elkanii USDA 76
Subsystem of EMBL GEMs Bradyrhizobium elkanii USDA 76, a genome-scale metabolic model of Bradyrhizobium elkanii USDA 76. It holds 104 reactions and 4 genes.
The model file names no subsystems; reactions are grouped by the subsystem or pathway that their identifiers have in BiGG, VMH, KEGG or MetaCyc, so a group may be only a fragment of its pathway.

1. 3 hydroxyphenylacetic acid transport via diffusion extracellular to periplasm (3hoxpactex)
   3 Hydroxyphenylacetic acid [extracellular space] <-> 3 Hydroxyphenylacetic acid [periplasm]
   Genes: JEY66_RS02745 [WP_016847294_1]

2. LalaDgluMdap (tripeptide) transport via diffusion (extracellular to periplasm) (3PEPTtex)
   L-alanine-D-glutamate-meso-2,6-diaminoheptanedioate [extracellular space] <-> L-alanine-D-glutamate-meso-2,6-diaminoheptanedioate [periplasm]

3. Acetate transport via diffusion (extracellular to periplasm) (ACtex)
   Acetate [extracellular space] <-> Acetate [periplasm]
   Genes: JEY66_RS41535 [WP_016843239_1] or JEY66_RS39315 [WP_026192162_1]

4. Alpha-ketoglutarate transport via diffusion (extracellular to periplasm) (AKGtex)
   2-Oxoglutarate [extracellular space] <-> 2-Oxoglutarate [periplasm]

5. Allantoin transport via diffusion (extracellular to periplasm) (ALLTNtex)
   Allantoin [extracellular space] <-> Allantoin [periplasm]

6. AMP transport via diffusion (extracellular to periplasm) (AMPtex)
   AMP [extracellular space] <-> AMP [periplasm]

7. L-arginine transport via diffusion (extracellular to periplasm) (ARGtex)
   L-Arginine [extracellular space] <-> L-Arginine [periplasm]

8. L-asparagine transport via diffusion (extracellular to periplasm) (ASNtex)
   L-Asparagine [extracellular space] <-> L-Asparagine [periplasm]

9. Arsenite transport via diffusion (extracellular to periplasm) (ASO3tex)
   Arsenite [extracellular space] <-> Arsenite [periplasm]

10. L-aspartate transport via diffusion (extracellular to periplasm) (ASPtex)
   L-Aspartate [extracellular space] <-> L-Aspartate [periplasm]

11. Butanesulfonate transport via diffusion (extracellular to periplasm) (BUTSO3tex)
   Butanesulfonate [extracellular space] <-> Butanesulfonate [periplasm]
   Genes: JEY66_RS41535 [WP_016843239_1] or JEY66_RS39315 [WP_026192162_1]

12. Butyrate transport via diffusion (extracellular to periplasm) (BUTtex)
   Butyrate (n-C4:0) [extracellular space] <-> Butyrate (n-C4:0) [periplasm]
   Genes: JEY66_RS41535 [WP_016843239_1] or JEY66_RS39315 [WP_026192162_1]

13. Calcium (Ca+2) transport via diffusion (extracellular to periplasm) (CA2tex), EC 3.6.3.8
   Calcium [extracellular space] <-> Calcium [periplasm]
   Genes: JEY66_RS41535 [WP_016843239_1] or JEY66_RS39315 [WP_026192162_1]

14. Cadmium (Cd+2) transport via diffusion (extracellular to periplasm) (CD2tex)
   Cadmium [extracellular space] <-> Cadmium [periplasm]
   Genes: JEY66_RS41535 [WP_016843239_1] or JEY66_RS39315 [WP_026192162_1]

15. Chloride (Cl-1) transport via diffusion (extracellular to periplasm) (CLtex)
   Chloride [extracellular space] <-> Chloride [periplasm]
   Genes: JEY66_RS41535 [WP_016843239_1] or JEY66_RS39315 [WP_026192162_1]

16. CMP transport via diffusion (extracellular to periplasm) (CMPtex)
   CMP [extracellular space] <-> CMP [periplasm]

17. CO2 transport via diffusion (extracellular to periplasm) (CO2tex)
   CO2 [extracellular space] <-> CO2 [periplasm]
   Genes: JEY66_RS41535 [WP_016843239_1] or JEY66_RS39315 [WP_026192162_1]

18. Cobalt (Co+2) transport via diffusion (extracellular to periplasm) (COBALT2tex)
   Co2+ [extracellular space] <-> Co2+ [periplasm]
   Genes: JEY66_RS41535 [WP_016843239_1] or JEY66_RS39315 [WP_026192162_1]

19. Copper (Cu+2) transport via diffusion (extracellular to periplasm) (CU2tex)
   Cu2+ [extracellular space] <-> Cu2+ [periplasm]
   Genes: JEY66_RS41535 [WP_016843239_1] or JEY66_RS39315 [WP_026192162_1]

20. Copper (Cu+1) transport via diffusion (extracellular to periplasm) (CUtex)
   Cu+ [extracellular space] <-> Cu+ [periplasm]
   Genes: JEY66_RS41535 [WP_016843239_1] or JEY66_RS39315 [WP_026192162_1]

21. D-Alanine transport via diffusion (extracellular to periplasm) (DALAtex)
   D-Alanine [extracellular space] <-> D-Alanine [periplasm]

22. DAMP transport via diffusion (extracellular to periplasm) (DAMPtex)
   DAMP [extracellular space] <-> DAMP [periplasm]

23. D-arabinose transport via diffusion (extracellular to periplasm) (DARBtex)
   D Arabinose [extracellular space] <-> D Arabinose [periplasm]
   Genes: JEY66_RS02745 [WP_016847294_1]

24. Decanoate transport via diffusion (extracellular to periplasm) (DCAtex)
   Decanoate (n-C10:0) [extracellular space] <-> Decanoate (n-C10:0) [periplasm]

25. DCMP transport via diffusion (extracellular to periplasm) (DCMPtex)
   DCMP [extracellular space] <-> DCMP [periplasm]

26. DGMP transport via diffusion (extracellular to periplasm) (DGMPtex)
   DGMP [extracellular space] <-> DGMP [periplasm]

27. Deoxyguanosine transport via diffusion (extracellular to periplasm) (DGSNtex)
   Deoxyguanosine [extracellular space] <-> Deoxyguanosine [periplasm]

28. D-lactate transport via diffusion (extracellular to periplasm) (D_LACtex)
   D-Lactate [extracellular space] <-> D-Lactate [periplasm]

29. DTMP transport via diffusion (extracellular to periplasm) (DTMPtex)
   DTMP [extracellular space] <-> DTMP [periplasm]

30. Ethanesulfonate transport via diffusion (extracellular to periplasm) (ETHSO3tex)
   Ethanesulfonate [extracellular space] <-> Ethanesulfonate [periplasm]
   Genes: JEY66_RS41535 [WP_016843239_1] or JEY66_RS39315 [WP_026192162_1]

31. Ethanol transport via diffusion (extracellular to periplasm) (ETOHtex)
   Ethanol [extracellular space] <-> Ethanol [periplasm]
   Genes: JEY66_RS41535 [WP_016843239_1] or JEY66_RS39315 [WP_026192162_1]

32. Iron (II) transport via diffusion (extracellular to periplasm) (FE2tex)
   Fe2+ [extracellular space] <-> Fe2+ [periplasm]
   Genes: JEY66_RS41535 [WP_016843239_1] or JEY66_RS39315 [WP_026192162_1]

33. Iron (III) transport via diffusion (extracellular to periplasm) (FE3tex)
   Fe3+ [extracellular space] <-> Fe3+ [periplasm]
   Genes: JEY66_RS41535 [WP_016843239_1] or JEY66_RS39315 [WP_026192162_1]

34. Formate transport via diffusion (extracellular to periplasm) (FORtex)
   Formate [extracellular space] <-> Formate [periplasm]
   Genes: JEY66_RS41535 [WP_016843239_1] or JEY66_RS39315 [WP_026192162_1]

35. Fumarate transport via diffusion (extracellular to periplasm) (FUMtex)
   Fumarate [extracellular space] <-> Fumarate [periplasm]

36. Glycero-3-phosphocholine transport via diffusion (extracellular to periplasm) (G3PCtex)
   Sn-Glycero-3-phosphocholine [extracellular space] <-> Sn-Glycero-3-phosphocholine [periplasm]

37. Glycero-3-phospho-1-inositol transport via diffusion (extracellular to periplasm) (G3PItex)
   Sn-Glycero-3-phospho-1-inositol [extracellular space] <-> Sn-Glycero-3-phospho-1-inositol [periplasm]

38. Glycerophosphserine transport via diffusion (extracellular to periplasm) (G3PStex)
   Glycerophosphoserine [extracellular space] <-> Glycerophosphoserine [periplasm]

39. D-galactarte transport via diffusion (extracellular to periplasm) (GALCTtex)
   D-Galactarate [extracellular space] <-> D-Galactarate [periplasm]

40. D-glucarate transport via diffusion (extracellular to periplasm) (GLCRtex)
   D-Glucarate [extracellular space] <-> D-Glucarate [periplasm]

41. Glucose transport via diffusion (extracellular to periplasm) (GLCtex)
   D-Glucose [extracellular space] <-> D-Glucose [periplasm]
   Genes: JEY66_RS09705 [WP_026193300_1]

42. D-glucuronat transport via diffusion (extracellular to periplasm) (GLCURtex)
   D-Glucuronate [extracellular space] <-> D-Glucuronate [periplasm]
   Genes: JEY66_RS41535 [WP_016843239_1] or JEY66_RS39315 [WP_026192162_1]

43. L-glutamine transport via diffusion (extracellular to periplasm) (GLNtex)
   L-Glutamine [extracellular space] <-> L-Glutamine [periplasm]

44. Glycerol-2-phosphate transport via diffusion (extracellular to periplasm) (GLYC2Ptex)
   Glycerol 2-phosphate [extracellular space] <-> Glycerol 2-phosphate [periplasm]

45. D-glycerate transport via diffusion (extracellular to periplasm) (GLYCAtex)
   (R)-Glycerate [extracellular space] <-> (R)-Glycerate [periplasm]

46. Glycerol transport via diffusion (extracellular to periplasm) (GLYCtex)
   Glycerol [extracellular space] <-> Glycerol [periplasm]
   Genes: JEY66_RS41535 [WP_016843239_1] or JEY66_RS39315 [WP_026192162_1] or JEY66_RS09705 [WP_026193300_1]

47. Glycine transport via diffusion (extracellular to periplasm) (GLYtex)
   Glycine [extracellular space] <-> Glycine [periplasm]

48. GMP transport via diffusion (extracellular to periplasm) (GMPtex)
   GMP [extracellular space] <-> GMP [periplasm]

49. Guanosine transport via diffusion (extracellular to periplasm) (GSNtex)
   Guanosine [extracellular space] <-> Guanosine [periplasm]

50. Glutathione transport via diffusion (extracellular to periplasm) (GTHRDtex)
   Reduced glutathione [extracellular space] <-> Reduced glutathione [periplasm]

51. H2O transport via diffusion (extracellular to periplasm) (H2Otex)
   H2O [extracellular space] <-> H2O [periplasm]
   Genes: JEY66_RS41535 [WP_016843239_1] or JEY66_RS39315 [WP_026192162_1] (can also be spontaneous)

52. Hydrogen transport via diffusion (extracellular to periplasm) (H2tex)
   H2 [extracellular space] <-> H2 [periplasm]
   Genes: JEY66_RS41535 [WP_016843239_1] or JEY66_RS39315 [WP_026192162_1]

53. L-histidine transport via diffusion (extracellular to periplasm) (HIStex)
   L-Histidine [extracellular space] <-> L-Histidine [periplasm]

54. Proton transport via diffusion (extracellular to periplasm) (Htex)
   H+ [extracellular space] <-> H+ [periplasm]
   Genes: JEY66_RS41535 [WP_016843239_1] or JEY66_RS39315 [WP_026192162_1]

55. Hypoxanthine transport via diffusion (extracellular to periplasm) (HYXNtex)
   Hypoxanthine [extracellular space] <-> Hypoxanthine [periplasm]
   Genes: JEY66_RS41535 [WP_016843239_1] or JEY66_RS39315 [WP_026192162_1]

56. Citrate transport via diffusion extracellular to periplasm (ICITtex)
   Isocitrate [extracellular space] <-> Isocitrate [periplasm]

57. L-isoleucine transport via diffusion (extracellular to periplasm) (ILEtex)
   L-Isoleucine [extracellular space] <-> L-Isoleucine [periplasm]
   Genes: JEY66_RS41535 [WP_016843239_1] or JEY66_RS39315 [WP_026192162_1]

58. IMP transport via diffusion (extracellular to periplasm) (IMPtex)
   IMP [extracellular space] <-> IMP [periplasm]

59. Isethionate transport via diffusion (extracellular to periplasm) (ISETACtex)
   Isethionic acid [extracellular space] <-> Isethionic acid [periplasm]
   Genes: JEY66_RS41535 [WP_016843239_1] or JEY66_RS39315 [WP_026192162_1]

60. Potassium transport via diffusion (extracellular to periplasm) (Ktex)
   Potassium [extracellular space] <-> Potassium [periplasm]
   Genes: JEY66_RS41535 [WP_016843239_1] or JEY66_RS39315 [WP_026192162_1]

61. L-leucine transport via diffusion (extracellular to periplasm) (LEUtex)
   L-Leucine [extracellular space] <-> L-Leucine [periplasm]
   Genes: JEY66_RS41535 [WP_016843239_1] or JEY66_RS39315 [WP_026192162_1]

62. L-lactate transport via diffusion (extracellular to periplasm) (L_LACtex)
   L-Lactate [extracellular space] <-> L-Lactate [periplasm]

63. L-lysine transport via diffusion (extracellular to periplasm) (LYStex)
   L-Lysine [extracellular space] <-> L-Lysine [periplasm]
   Genes: JEY66_RS41535 [WP_016843239_1] or JEY66_RS39315 [WP_026192162_1]

64. D-Malate transport via diffusion (extracellular to periplasm) (MALDtex)
   D-Malate [extracellular space] <-> D-Malate [periplasm]

65. Methanol transport via diffusion (extracellular to periplasm) (MEOHtex)
   Methanol [extracellular space] <-> Methanol [periplasm]
   Genes: JEY66_RS41535 [WP_016843239_1] or JEY66_RS39315 [WP_026192162_1]

66. L-methionine transport via diffusion (extracellular to periplasm) (METtex)
   L-Methionine [extracellular space] <-> L-Methionine [periplasm]

67. Magnesium (Mg+2) transport via diffusion (extracellular to periplasm) (MG2tex)
   Magnesium [extracellular space] <-> Magnesium [periplasm]
   Genes: JEY66_RS41535 [WP_016843239_1] or JEY66_RS39315 [WP_026192162_1]

68. Manganese (Mn+2) transport via diffusion (extracellular to periplasm) (MNtex)
   Mn2+ [extracellular space] <-> Mn2+ [periplasm]
   Genes: JEY66_RS41535 [WP_016843239_1] or JEY66_RS39315 [WP_026192162_1]

69. Molybdate transport via diffusion (extracellular to periplasm) (MOBDtex)
   Molybdate [extracellular space] <-> Molybdate [periplasm]
   Genes: JEY66_RS41535 [WP_016843239_1] or JEY66_RS39315 [WP_026192162_1]

70. Methanesulfonate transport via diffusion (extracellular to periplasm) (MSO3tex)
   Methanesulfonate [extracellular space] <-> Methanesulfonate [periplasm]
   Genes: JEY66_RS41535 [WP_016843239_1] or JEY66_RS39315 [WP_026192162_1]

71. Sodium transport via diffusion (extracellular to periplasm) (NAtex)
   Sodium [extracellular space] <-> Sodium [periplasm]
   Genes: JEY66_RS41535 [WP_016843239_1] or JEY66_RS39315 [WP_026192162_1]

72. Ammonia transport via diffusion (extracellular to periplasm) (NH4tex)
   Ammonium [extracellular space] <-> Ammonium [periplasm]
   Genes: JEY66_RS41535 [WP_016843239_1] or JEY66_RS39315 [WP_026192162_1] (can also be spontaneous)

73. Nickel transport via diffusion (extracellular to periplasm) (NI2tex)
   Nickel [extracellular space] <-> Nickel [periplasm]
   Genes: JEY66_RS41535 [WP_016843239_1] or JEY66_RS39315 [WP_026192162_1]

74. Nitrite transport via diffusion (extracellular to periplasm) (NO2tex)
   Nitrite [extracellular space] <-> Nitrite [periplasm]
   Genes: JEY66_RS41535 [WP_016843239_1] or JEY66_RS39315 [WP_026192162_1]

75. Nitrate transport via diffusion (extracellular to periplasm) (NO3tex)
   Nitrate [extracellular space] <-> Nitrate [periplasm]
   Genes: JEY66_RS41535 [WP_016843239_1] or JEY66_RS39315 [WP_026192162_1]

76. Oxaloacetate transport via diffusion extracellular to periplasm (OAAtex), EC 5.3.2.2
   Oxaloacetate [extracellular space] <-> Oxaloacetate [periplasm]

77. Octanoate transport via diffusion (extracellular to periplasm) (OCTAtex)
   Octanoate (n-C8:0) [extracellular space] <-> Octanoate (n-C8:0) [periplasm]

78. Orotate transport via diffusion (extracellular to periplasm) (OROTtex)
   Orotate [extracellular space] <-> Orotate [periplasm]

79. Phosphate transport via diffusion (extracellular to periplasm) (PItex)
   Phosphate [extracellular space] <-> Phosphate [periplasm]
   Genes: JEY66_RS41535 [WP_016843239_1] or JEY66_RS39315 [WP_026192162_1]

80. Propionate transport via diffusion (PPAtex)
   Propionate (n-C3:0) [extracellular space] <-> Propionate (n-C3:0) [periplasm]
   Genes: JEY66_RS41535 [WP_016843239_1] or JEY66_RS39315 [WP_026192162_1]

81. 3-phenylpropionate transport via diffusion (extracellular to periplasm) (PPPNtex)
   Phenylpropanoate [extracellular space] <-> Phenylpropanoate [periplasm]

82. L-Prolinylglycine transport via diffusion (extracellular to periplasm) (PROGLYtex)
   L-Prolinylglycine [extracellular space] <-> L-Prolinylglycine [periplasm]

83. Putrescine transport via diffusion (extracellular to periplasm) (PTRCtex)
   Putrescine [extracellular space] <-> Putrescine [periplasm]

84. Pyruvate transport via diffusion (extracellular to periplasm) (PYRtex)
   Pyruvate [extracellular space] <-> Pyruvate [periplasm]
   Genes: JEY66_RS41535 [WP_016843239_1] or JEY66_RS39315 [WP_026192162_1]

85. Ribose transport via diffusion (extracellular to periplasm) (RIBtex)
   D-Ribose [extracellular space] <-> D-Ribose [periplasm]

86. Salicin transport transport via diffusion extracellular to periplasm (SALCNtex)
   Salicin [extracellular space] <-> Salicin [periplasm]
   Genes: JEY66_RS02745 [WP_016847294_1]

87. Shikimate transport via diffusion (extracellular to periplasm) (SKMtex)
   Shikimate [extracellular space] <-> Shikimate [periplasm]

88. Sulfite transport via diffusion (extracellular to periplasm) (SO3tex)
   Sulfite [extracellular space] <-> Sulfite [periplasm]
   Genes: JEY66_RS41535 [WP_016843239_1] or JEY66_RS39315 [WP_026192162_1]

89. Sulfate transport via diffusion (extracellular to periplasm) (SO4tex)
   Sulfate [extracellular space] <-> Sulfate [periplasm]
   Genes: JEY66_RS41535 [WP_016843239_1] or JEY66_RS39315 [WP_026192162_1]

90. Sulfoaceate transport via diffusion (extracellular to periplasm) (SULFACtex)
   Sulfoacetate [extracellular space] <-> Sulfoacetate [periplasm]
   Genes: JEY66_RS41535 [WP_016843239_1] or JEY66_RS39315 [WP_026192162_1]

91. D-tartrate transport via diffusion (extracellular to periplasm) (TARTRDtex)
   D-tartrate [extracellular space] <-> D-tartrate [periplasm]

92. Tartrate transport via diffusion (extracellular to periplasm) (TARTRtex)
   L-tartrate [extracellular space] <-> L-tartrate [periplasm]

93. Taurine transport via diffusion (extracellular to periplasm) (TAURtex)
   Taurine [extracellular space] <-> Taurine [periplasm]
   Genes: JEY66_RS41535 [WP_016843239_1] or JEY66_RS39315 [WP_026192162_1]

94. Thymidine transport via diffusion (extracellular to periplasm) (THMDtex)
   Thymidine [extracellular space] <-> Thymidine [periplasm]

95. L-threonine transport via diffusion (extracellular to periplasm) (THRtex)
   L-Threonine [extracellular space] <-> L-Threonine [periplasm]

96. Thiosulfate transport via diffusion (extracellular to periplasm) (TSULtex)
   Thiosulfate [extracellular space] <-> Thiosulfate [periplasm]
   Genes: JEY66_RS41535 [WP_016843239_1] or JEY66_RS39315 [WP_026192162_1]

97. UMP transport via diffusion (extracellular to periplasm) (UMPtex)
   UMP [extracellular space] <-> UMP [periplasm]

98. Urea transport via diffusion (extracellular to periplasm) (UREAtex)
   Urea [extracellular space] <-> Urea [periplasm]

99. L-valine transport via diffusion (extracellular to periplasm) (VALtex)
   L-Valine [extracellular space] <-> L-Valine [periplasm]
   Genes: JEY66_RS41535 [WP_016843239_1] or JEY66_RS39315 [WP_026192162_1]

100. XMP transport via diffusion (extracellular to periplasm) (XMPtex)
   Xanthosine 5'-phosphate [extracellular space] <-> Xanthosine 5'-phosphate [periplasm]

101. Xanthosine transport via diffusion (extracellular to periplasm) (XTSNtex)
   Xanthosine [extracellular space] <-> Xanthosine [periplasm]

102. D-xylose transport via diffusion (extracellular to periplasm) (XYLtex)
   D-Xylose [extracellular space] <-> D-Xylose [periplasm]

103. L-xylulose transport via diffusion (extracellular to periplasm) (XYLUtex)
   L-Xylulose [extracellular space] <-> L-Xylulose [periplasm]

104. Zinc (Zn+2) transport via diffusion (extracellular to periplasm) (Zn2tex)
   Zinc [extracellular space] <-> Zinc [periplasm]
   Genes: JEY66_RS41535 [WP_016843239_1] or JEY66_RS39315 [WP_026192162_1]